1848903.5 (emmamglass/ProbioticsAndWomensHealth): Taurine and hypotaurine metabolism
Organism: Capnocytophaga canis
3 reactions and 4 genes.
The model file names no subsystems; reactions are grouped by the subsystem or pathway that their identifiers have in BiGG, VMH, KEGG or MetaCyc, so a group may be only a fragment of its pathway.
Gene identifiers with a prefix, such as caph:CGC49_10805, appear to be sequence matches in KEGG and can belong to other species.

- Acetate + ATP <=> Acetylphosphate + ADP in the cytosol. Acetate Kinase (Ec:2.7.2.1) (EC 2.7.2.15), encoded by caph:CGC49_10805 or achr:C2U31_11105.
- Phosphate + Acetyl-CoA <=> CoA + Acetylphosphate in the cytosol. Acetyl-Coa:Phosphate Acetyltransferase (EC 2.3.1.8), encoded by caph:CGC49_10800.
- Taurine + (5-L-Glutamyl)-peptide <=> 5-Glutamyl-taurine + Peptide in the cytosol. (5-L-Glutamyl)-Peptide:Taurine 5-Glutamyltransferase (EC 2.3.2.2), encoded by caph:CGC49_02255.

Genes: caph:CGC49_10805, achr:C2U31_11105, caph:CGC49_10800, caph:CGC49_02255